Organism: Bos taurus
Category: Metabolite Pathway / Metabolic
Propagated by homology from SMP0026153

Reactions:
1. NADH + Dihydroxyacetone phosphate + Hydrogen Ion => NAD + Glycerol 3-phosphate; enzyme: Glycerol-3-phosphate dehydrogenase [NAD(+)], cytoplasmic (GPD1)
2. Eicosanoyl-CoA + Glycerol 3-phosphate => Coenzyme A + LPA(20:0/0:0); enzyme: Dihydroxyacetone phosphate acyltransferase (GNPAT)
3. Transport: LPA(20:0/0:0) [Mitochondrial Outer Membrane] => LPA(20:0/0:0) [Endoplasmic Reticulum Membrane]
4. LPA(20:0/0:0) + Heptadecanoyl-CoA => Coenzyme A + PA(20:0/17:0); enzyme: 1-acyl-sn-glycerol-3-phosphate acyltransferase alpha (AGPAT1)
5. PA(20:0/17:0) + Water => DG(20:0/17:0/0:0) + Phosphate; enzyme: Lipin 1 (LPIN1)
6. DG(20:0/17:0/0:0) + Heptadecanoyl-CoA => Coenzyme A + TG(20:0/17:0/17:0); enzyme: Diacylglycerol O-acyltransferase 1 (DGAT1)

Linked pathways:
Glycolysis via Dihydroxyacetone phosphate

Proteins:
Glycerol-3-phosphate dehydrogenase [NAD(+)], cytoplasmic (GPD1, Q5EA88); Dihydroxyacetone phosphate acyltransferase (GNPAT, A4IF87); Lipin 1 (LPIN1, E1BPE8); Diacylglycerol O-acyltransferase 1 (DGAT1, Q8MK44); 1-acyl-sn-glycerol-3-phosphate acyltransferase alpha (AGPAT1, Q95JH2)

Metabolites:
Coenzyme A; DG(20:0/17:0/0:0); Dihydroxyacetone phosphate; Eicosanoyl-CoA; Glycerol 3-phosphate; Heptadecanoyl-CoA; Hydrogen Ion; LPA(20:0/0:0); NAD; NADH; PA(20:0/17:0); Phosphate; TG(20:0/17:0/17:0); Water

Summary:
A triglyceride (TG, triacylglycerol, TAG, or triacylglyceride) is an ester derived from glycerol and three fatty acids. Triglycerides are the main constituents of body fat in humans and other animals, as well as vegetable fat. They are also present in the blood to enable the bidirectional transference of adipose fat and blood glucose from the liver, and are a major component of human skin oils (Wikipedia). De novo biosynthesis of triglycerides is also known as the phosphatidic acid pathway, and it is mainly associated with the liver and adipose tissue. All membrane-localized enzymes are coloured dark green in the image. First, dihydroxyacetone phosphate (or glycerone phosphate) from glycolysis is used by the cytosolic enzyme glycerol-3-phosphate dehydrogenase [NAD(+)] to synthesize sn-glycerol 3-phosphate. Second, the mitochondrial outer membrane enzyme glycerol-3-phosphate acyltransferase esterifies an acyl-group to the sn-1 position of sn-glycerol 3-phosphate to form 1-acyl-sn-glycerol 3-phosphate (lysophosphatidic acid or LPA). The next three steps are localized to the endoplasmic reticulum membrane. The enzyme 1-acyl-sn-glycerol-3-phosphate acyltransferase converts LPA into phosphatidic acid (1,2-diacyl-sn-glycerol 3-phosphate) by esterifying an acyl-group to the sn-2 position of the glycerol backbone. Next, magnesium-dependent phosphatidate phosphatase catalyzes the conversion of phosphatidic acid into diacylglycerol. Last, the enzyme diacylglycerol O-acyltransferase synthesizes triacylglycerol from diacylglycerol and a fatty acyl-CoA.

References:
PMID 8944226, PMID 16305752, PMID 11860120, PMID 19393038, PMID 11827942, PMID 12077321

Pathway: De Novo Triacylglycerol Biosynthesis TG(20:0/17:0/17:0) (SMP0108254, PW109296)